Xenobiotics metabolism in Escherichia coli EC1845
Subsystem of AGORA2 Escherichia coli EC1845, a genome-scale metabolic model of Escherichia coli EC1845, version 2.01. It holds 37 reactions and 40 genes.

- 2-Aryl-2-methylmalonate + H+ <-> 2-Arylpropionate + CO2 in the cytosol. 2-Aryl-2-methylmalonate carboxy-lyase, encoded by WP_001283490.1 or ECEC1845_RS10420.
- Aldophosphamide + H+ + NADH <-> Alcophosphamide + NAD+ in the cytosol. alcophosphamide:NAD+ oxidoreductase, encoded by ECEC1845_RS23260 or ECEC1845_RS17390 or ECEC1845_RS16100 or ECEC1845_RS04640 or ECEC1845_RS01110.
- H2O + NAD+ + o-Formylbenzoic acid <-> 2 H+ + NADH + Phthalate in the cytosol. 2-carboxybenzaldehyde dehydrogenase, encoded by WP_000799956.1 or ECEC1845_RS05570.
- Cyclohexylamine + H2O + O2 -> Cyclohexanone + Hydrogen peroxide + Ammonium in the cytosol. Cyclohexylamine:oxygen oxidoreductase (deaminating), encoded by ECEC1845_RS09500 or WP_001094279.1.
- (1-Hydroxycyclohexan-1-yl)acetyl-CoA <-> Acetyl-CoA + Cyclohexanone + H+ in the cytosol. (1-Hydroxycyclohexan-1-yl)acetyl-CoA cyclohexanone-lyase, encoded by ECEC1845_RS23125 or WP_001013525.1.
- 6-Oxohexanoate + H+ <-> Cyclohexan-1,2-dione + H2O in the cytosol. cyclohexane-1,2-dione acylhydrolase (decyclizing), encoded by ECEC1845_RS11830.
- cis-2-Chlorodienelactone <-> trans-2-Chlorodienelactone in the cytosol. cis-2-Chloro-4-carboxymethylenebut-2-en-1,4-olide cis-trans-isomerase, encoded by WP_001303591.1 or ECEC1845_RS11835.
- cis-3-Chloro-2-propene-1-ol + NAD+ <-> cis-3-Chloroallyl aldehyde + H+ + NADH in the cytosol. cis-3-Chloro-2-propene-1-ol:NAD+ oxidoreductase, encoded by ECEC1845_RS01110 or ECEC1845_RS04640 or ECEC1845_RS16100 or ECEC1845_RS17390 or ECEC1845_RS23260.
- Cephalosporin C + H2O <-> Acetate + Deacetylcephalosporin C + H+ in the cytosol. Cephalosporin-C acetylhdrolase, encoded by WP_072140340.1.
- Dichloromethane + H2O <-> 2 Hydrochloric Acid + formaldehyde in the cytosol. Dichloromethane chloride-lyase (chloride-hydrolysing), encoded by ECEC1845_RS03415 or WP_000281680.1 or ECEC1845_RS07265.
- formaldehyde + Mycothiol + NAD+ <-> H+ + NADH + S-Formylmycothiol in the cytosol. formaldehyde:NAD+ oxidoreductase (mycothiol-formylating), encoded by WP_000799956.1 or ECEC1845_RS05570.
- 5,6-Dihydro-5-fluorouracil + H2O <-> alpha-Fluoro-beta-ureidopropionic acid + H+ in the cytosol. 5,6-dihydro-5-fluorouracil amidohydrolase, encoded by ECEC1845_RS01625.
- 5-Deoxy-5-fluorocytidine + H2O + H+ <-> 5-Deoxy-5-fluorouridine + Ammonium in the cytosol. 5-deoxy-5-fluorocytidine aminohydrolase, encoded by ECEC1845_RS22260.
- H2O + N-Formimino-L-aspartate <-> N-Formyl-L-aspartate + Ammonium in the cytosol. N-Formimino-L-aspartate iminohydrolase, encoded by ECEC1845_RS22325.
- 5-Fluorodeoxyuridine + ATP <-> 5-Fluorodeoxyuridine monophosphate + ADP in the cytosol. ATP:5-fluorodeoxyuridine 5-phosphotransferase, encoded by WP_001173673.1.
- 5-Fluorouridine + ATP <-> 5-Fluorouridine monophosphate + ADP in the cytosol. ATP:5-fluorouridine 5-phosphotransferase, encoded by WP_000808390.1 or ECEC1845_RS08515.
- 5-Fluorouracil + H+ + 5-Phospho-alpha-D-ribose 1-diphosphate <-> 5-Fluorouridine monophosphate + Diphosphate in the cytosol. 5-fluorouridine monophosphate:diphosphate phospho-alpha-D-ribosyl-transferase, encoded by WP_000334221.1 or ECEC1845_RS10995.
- ATP + Guanidinoethyl methyl phosphate <-> ADP + H+ + N-Phosphoguanidinoethyl methyl phosphate in the cytosol. ATP:guanidinoethyyl-methyl-phosphate phosphotransferase, encoded by WP_000529576.1 or ECEC1845_RS09870.
- 3-Hydroxyaminophenol <-> Aminohydroquinone in the cytosol. 3-(hydroxyamino)phenol hydroxymutase, encoded by WP_010904532.1.
- 4-Hydroxybenzoylformate + H+ <-> 4-Hydroxybenzaldehyde (iJN746) + CO2 in the cytosol. 4-Hydroxybenzoylformate carboxy-lyase, encoded by ECEC1845_RS14265.
- Chloral Hydrate + H+ + NADH -> Trichloroethanol + H2O + NAD+ in the cytosol. Trichloroethanol:NAD+ Oxidoreductase (EC 1.1.1.1), encoded by ECEC1845_RS16100 or ECEC1845_RS17390 or ECEC1845_RS23260 or ECEC1845_RS01110 or ECEC1845_RS04640.
- 2-Hydroxy-4-hydroxymethyl-benzaldehyde + H2O + NAD+ <-> 4-Hydroxymethylsalicylate + 2 H+ + NADH in the cytosol. 4-Hydroxymethylsalicylaldehyde: NAD+ Oxidoreductase, encoded by WP_000799956.1 or ECEC1845_RS05570.
- 1-Hydroxy-2-naphthaldehyde + H2O + NAD+ <-> 1-Hydroxy-2-naphthoate + 2 H+ + NADH in the cytosol. 1-Hydroxy-2-naphthaldehyde: NAD+ Oxidoreductase, encoded by WP_000799956.1 or ECEC1845_RS05570.
- 6-Oxo-2-hydroxycyclohexane-1-carboxyl-CoA + H2O <-> 3-Hydroxypimelyl-CoA + H+ in the cytosol. 2-hydroxy-6-oxocyclohexane-1-carbonyl-CoA hydrolase (decyclizing), encoded by ECEC1845_RS23110 or ECEC1845_RS11745.
- 4-Hydroxy-5-phenyltetrahydro-1,3-oxazin-2-one + NAD+ <-> 5-Phenyl-1,3-oxazinane-2,4-dione + H+ + NADH in the cytosol. 4-hydroxy-5-phenyltetrahydro-1,3-oxazin-2-one:NAD+ oxidoreductase, encoded by ECEC1845_RS23260 or ECEC1845_RS17390 or ECEC1845_RS16100 or ECEC1845_RS01110 or ECEC1845_RS04640.
- 3-Isopropylbut-3-enoyl-CoA + H2O <-> 3-Isopropylbut-3-enoic acid + CoA + 2 H+ in the cytosol. 3-Isopropylbut-3-enoyl-CoA thioesterase, encoded by ECEC1845_RS11745 or ECEC1845_RS23110.
- 2-Oxocyclohexane-1-carbonyl-CoA + H2O <-> 2 H+ + Pimeloyl-CoA in the cytosol. 2-Ketocyclohexane-1-carboxyl-CoA Hydrolase, encoded by ECEC1845_RS11745 or ECEC1845_RS23110.
- ATP + Deoxy-5-methylcytidylate <-> 5-Methyldeoxycytidine diphosphate + ADP in the cytosol. ATP:5-methyldeoxycytidine-5-phosphate phosphotransferase, encoded by WP_000224573.1.
- H2O + 2-Hydroxy-3-methylbenzaldehyde + NAD+ <-> 3-Methylsalicylate + 2 H+ + NADH in the cytosol. 3-Methylsalicylaldehyde: NAD+ Oxidoreductase, encoded by WP_000799956.1 or ECEC1845_RS05570.
- 1-Naphthaldehyde + H2O + NAD+ <-> alpha-Naphthoic acid + 2 H+ + NADH in the cytosol. 1-Naphthaldehyde: NAD+ Oxidoreductase, encoded by WP_000799956.1 or ECEC1845_RS05570.
- 2-Naphthaldehyde + H2O + NAD+ <-> beta-Naphthoic acid + 2 H+ + NADH in the cytosol. 2-Naphthaldehyde: NAD+ Oxidoreductase, encoded by WP_000799956.1 or ECEC1845_RS05570.
- H2O + Penicillin <-> H+ + Penicilloic acid in the cytosol. Penicillin hydrolase, encoded by ECEC1845_RS01625.
- H2O + Penicillin G -> Benzylpenicilloic acid + H+ in the cytosol. Penicillin G Hydrolase, encoded by ECEC1845_RS01625.
- 2-Phenyl-1,3-propanediol monocarbamate + NAD+ <-> 3-Carbamoyl-2-phenylpropionaldehyde + H+ + NADH in the cytosol. 2-phenyl-1,3-propanediol monocarbamate:NAD+ oxidoreductase, encoded by ECEC1845_RS16100 or ECEC1845_RS17390 or ECEC1845_RS23260 or ECEC1845_RS04640 or ECEC1845_RS01110.
- NAD+ + trans-3-Chloro-2-propene-1-ol <-> H+ + NADH + trans-3-Chloroallyl aldehyde in the cytosol. trans-3-Chloro-2-propene-1-ol:NAD+ oxidoreductase, encoded by ECEC1845_RS23260 or ECEC1845_RS16100 or ECEC1845_RS17390 or ECEC1845_RS04640 or ECEC1845_RS01110.
- 6-Thioinosine 5-monophosphate + H2O + NAD+ <-> 6-Thioxanthine 5-monophosphate + H+ + NADH in the cytosol. 6-thioinosine 5-monophosphate:NAD+ oxidoreductase, encoded by WP_001299507.1.
- ATP + Viomycin <-> ADP + H+ + O-Phosphoviomycin in the cytosol. ATP:viomycin O-phosphotransferase, encoded by WP_000002907.1 or ECEC1845_RS19175 or ECEC1845_RS02245 or WP_000024297.1.

Genes: WP_001283490.1, ECEC1845_RS10420, ECEC1845_RS23260, ECEC1845_RS17390, ECEC1845_RS16100, ECEC1845_RS04640, ECEC1845_RS01110, WP_000799956.1, ECEC1845_RS05570, ECEC1845_RS09500, WP_001094279.1, ECEC1845_RS11830, WP_001303591.1, ECEC1845_RS11835, WP_072140340.1, ECEC1845_RS03415, WP_000281680.1, ECEC1845_RS07265, ECEC1845_RS01625, ECEC1845_RS22260, ECEC1845_RS22325, WP_001173673.1, WP_000808390.1, ECEC1845_RS08515, WP_000334221.1, ECEC1845_RS10995, WP_000529576.1, ECEC1845_RS09870, WP_010904532.1, ECEC1845_RS14265, ECEC1845_RS23125, WP_001013525.1, ECEC1845_RS23110, ECEC1845_RS11745, WP_000224573.1, WP_001299507.1, WP_000002907.1, ECEC1845_RS19175, ECEC1845_RS02245, WP_000024297.1